Clostridium difficile R20291 (cgj-tang/MAMBO_MCMC_run): Fatty acid activation
Organism: Clostridioides difficile R20291
4 reactions and 1 gene.
The model file names no subsystems; reactions are grouped by the subsystem or pathway that their identifiers have in BiGG, VMH, KEGG or MetaCyc, so a group may be only a fragment of its pathway.

- ATP + CoA + Hexadecanoate (n-C16:0) ⇌ AMP + Palmitoyl-CoA (n-C16:0CoA) + Diphosphate in the cytosol. fatty-acid--CoA ligase (hexadecanoate) (EC 6.2.1.3), encoded by 645463.20.peg.3008.
- ATP + CoA + Hexadecenoate (n-C16:1) ⇌ AMP + Hexadecenoyl-CoA (n-C16:1CoA) + Diphosphate in the cytosol. fatty-acid--CoA ligase (hexadecenoate) (EC 3.1.2.14), encoded by 645463.20.peg.3008.
- ATP + CoA + octadecanoate (n-C18:0) ⇌ AMP + Diphosphate + Stearoyl-CoA (n-C18:0CoA) in the cytosol. fatty-acid--CoA ligase (octadecanoate) (EC 6.2.1.3), encoded by 645463.20.peg.3008.
- ATP + CoA + octadecenoate (n-C18:1) ⇌ AMP + Octadecenoyl-CoA (n-C18:1CoA) + Diphosphate in the cytosol. fatty-acid--CoA ligase (octadecenoate) (EC 6.2.1.3), encoded by 645463.20.peg.3008.